One subsystem of output_orthofinder_from_IAI1 (PaulineGHG/aucomana), a genome-scale metabolic model of an organism or community that the file does not name: 3 reactions and 3 genes.

reaction | equation | compartment | EC | gene rule | PMID
selenophosphate synthase | H2O + selenide + ATP => selenophosphate + phosphate + AMP | cytosol | - | SF1459 | -
putative transferase | selenophosphate + an L-seryl-[tRNAsec] => phosphate + an L-selenocysteinyl-[tRNAsec] | cytosol | - | SF3629 | -
seryl-tRNA synthetase, also charges selenocysteinyl-tRNA with serine | a tRNAsec + L-serine + ATP => an L-seryl-[tRNAsec] + diphosphate + AMP | cytosol | - | SF0852 | -

Subsystem: L-selenocysteine biosynthesis I (bacteria)